Path2Models BMID000000141071: Benzoxazinoid biosynthesis
Organism: Corynebacterium efficiens (strain DSM 44549 / YS-314 / AJ 12310 / JCM 11189 / NBRC 100395)
1 reaction and 2 genes.
The model assigns no subsystems; reactions are grouped by the KEGG pathway of their KEGG reaction, so a group may be only a fragment of its pathway. Arrows are two-way because the pipeline did not curate directions.

- indole + D-glyceraldehyde 3-phosphate <-> (1S,2R)-1-C-(indol-3-yl)glycerol 3-phosphate(2-) in the intracellular. (1S,2R)-1-C-(indol-3-yl)glycerol 3-phosphate D-glyceraldehyde-3-phosphate-lyase (EC 4.1.2.8, 4.2.1.20), encoded by CE2873 or MetaCyc_GJW8_2931_MONOMER. KEGG R02340.